Pathway: Metabolic pathways - Enterobacter sp. SES19 (part 1 of 8)
KEGG pathway ente01100
Organism: Enterobacter sp. SES19 (Prokaryotes > Bacteria > Enterobacteria > Enterobacter)
Projected from a reference pathway through KEGG orthologs, so not all of it need apply to this organism.
Only part of this genome's gene assignments is listed here.
Class: Pathway map

## Fatty acid biosynthesis, elongation (module M00083, complete in this genome)
Step 1: Acetyl-[acyl-carrier protein] + Malonyl-[acyl-carrier protein] <=> Acetoacetyl-[acp]. Acetyl-[acyl-carrier protein] + Malonyl-[acyl-carrier protein] <=> Acetoacetyl-[acp] + CO2 + Acyl-carrier protein (R04355, EC 2.3.1.179, 2.3.1.41). Catalysed by 3-oxoacyl-[acyl-carrier-protein] synthase I: GXP72_21415; 3-oxoacyl-[acyl-carrier-protein] synthase II: GXP72_21430.
Step 2: Acetoacetyl-[acp] <=> (3R)-3-Hydroxybutanoyl-[acyl-carrier protein]. (3R)-3-Hydroxybutanoyl-[acyl-carrier protein] + NADP+ <=> Acetoacetyl-[acp] + NADPH + H+ (R04533, EC 1.1.1.100). Catalysed by 3-oxoacyl-[acyl-carrier protein] reductase: fabG (GXP72_08725).
Step 3: (3R)-3-Hydroxybutanoyl-[acyl-carrier protein] <=> But-2-enoyl-[acyl-carrier protein]. (3R)-3-Hydroxybutanoyl-[acyl-carrier protein] <=> But-2-enoyl-[acyl-carrier protein] + H2O (R04428, EC 4.2.1.59). Catalysed by 3-hydroxyacyl-[acyl-carrier protein] dehydratase / trans-2-decenoyl-[acyl-carrier protein] isomerase: fabA (GXP72_07755); 3-hydroxyacyl-[acyl-carrier-protein] dehydratase: fabZ (GXP72_04140).
Step 4: But-2-enoyl-[acyl-carrier protein] <=> Butyryl-[acp]. Butyryl-[acp] + NAD+ <=> But-2-enoyl-[acyl-carrier protein] + NADH + H+ (R04429, EC 1.3.1.9). Catalysed by enoyl-[acyl-carrier protein] reductase I: fabI (GXP72_12920). Alternatively: Butyryl-[acp] + NADP+ <=> But-2-enoyl-[acyl-carrier protein] + NADPH + H+ (R04430, EC 1.3.1.10). Catalysed by enoyl-[acyl-carrier protein] reductase I: fabI.
Step 5: Butyryl-[acp] + Malonyl-[acyl-carrier protein] <=> 3-Oxohexanoyl-[acp]. Butyryl-[acp] + Malonyl-[acyl-carrier protein] <=> 3-Oxohexanoyl-[acp] + CO2 + Acyl-carrier protein (R04952, EC 2.3.1.179, 2.3.1.41). Catalysed by 3-oxoacyl-[acyl-carrier-protein] synthase I: GXP72_21415; 3-oxoacyl-[acyl-carrier-protein] synthase II: GXP72_21430.
Step 6: 3-Oxohexanoyl-[acp] <=> (3R)-3-Hydroxyhexanoyl-[acyl-carrier protein]. (3R)-3-Hydroxyhexanoyl-[acyl-carrier protein] + NADP+ <=> 3-Oxohexanoyl-[acp] + NADPH + H+ (R04953, EC 1.1.1.100). Catalysed by 3-oxoacyl-[acyl-carrier protein] reductase: fabG.
Step 7: (3R)-3-Hydroxyhexanoyl-[acyl-carrier protein] <=> trans-Hex-2-enoyl-[acp]. (3R)-3-Hydroxyhexanoyl-[acyl-carrier protein] <=> trans-Hex-2-enoyl-[acp] + H2O (R04954, EC 4.2.1.59). Catalysed by 3-hydroxyacyl-[acyl-carrier protein] dehydratase / trans-2-decenoyl-[acyl-carrier protein] isomerase: fabA; 3-hydroxyacyl-[acyl-carrier-protein] dehydratase: fabZ.
Step 8: trans-Hex-2-enoyl-[acp] <=> Hexanoyl-[acp]. Hexanoyl-[acp] + NAD+ <=> trans-Hex-2-enoyl-[acp] + NADH + H+ (R04955, EC 1.3.1.9). Catalysed by enoyl-[acyl-carrier protein] reductase I: fabI. Alternatively: Hexanoyl-[acp] + NADP+ <=> trans-Hex-2-enoyl-[acp] + NADPH + H+ (R04956, EC 1.3.1.10). Catalysed by enoyl-[acyl-carrier protein] reductase I: fabI.
Step 9: Hexanoyl-[acp] + Malonyl-[acyl-carrier protein] <=> 3-Oxooctanoyl-[acp]. Hexanoyl-[acp] + Malonyl-[acyl-carrier protein] <=> 3-Oxooctanoyl-[acp] + CO2 + Acyl-carrier protein (R04957, EC 2.3.1.179, 2.3.1.41). Catalysed by 3-oxoacyl-[acyl-carrier-protein] synthase I: GXP72_21415; 3-oxoacyl-[acyl-carrier-protein] synthase II: GXP72_21430.
Step 10: 3-Oxooctanoyl-[acp] <=> (3R)-3-Hydroxyoctanoyl-[acyl-carrier protein]. (3R)-3-Hydroxyoctanoyl-[acyl-carrier protein] + NADP+ <=> 3-Oxooctanoyl-[acp] + NADPH + H+ (R04536, EC 1.1.1.100). Catalysed by 3-oxoacyl-[acyl-carrier protein] reductase: fabG.
Step 11: (3R)-3-Hydroxyoctanoyl-[acyl-carrier protein] <=> trans-Oct-2-enoyl-[acp]. (3R)-3-Hydroxyoctanoyl-[acyl-carrier protein] <=> trans-Oct-2-enoyl-[acp] + H2O (R04537, EC 4.2.1.59). Catalysed by 3-hydroxyacyl-[acyl-carrier protein] dehydratase / trans-2-decenoyl-[acyl-carrier protein] isomerase: fabA; 3-hydroxyacyl-[acyl-carrier-protein] dehydratase: fabZ.
Step 12: trans-Oct-2-enoyl-[acp] <=> Octanoyl-[acp]. Octanoyl-[acp] + NAD+ <=> trans-Oct-2-enoyl-[acp] + NADH + H+ (R04958, EC 1.3.1.9). Catalysed by enoyl-[acyl-carrier protein] reductase I: fabI. Alternatively: Octanoyl-[acp] + NADP+ <=> trans-Oct-2-enoyl-[acp] + NADPH + H+ (R04959, EC 1.3.1.10). Catalysed by enoyl-[acyl-carrier protein] reductase I: fabI.
Step 13: Octanoyl-[acp] + Malonyl-[acyl-carrier protein] <=> 3-Oxodecanoyl-[acp]. Octanoyl-[acp] + Malonyl-[acyl-carrier protein] <=> 3-Oxodecanoyl-[acp] + CO2 + Acyl-carrier protein (R04960, EC 2.3.1.179, 2.3.1.41). Catalysed by 3-oxoacyl-[acyl-carrier-protein] synthase I: GXP72_21415; 3-oxoacyl-[acyl-carrier-protein] synthase II: GXP72_21430.
Step 14: 3-Oxodecanoyl-[acp] <=> (3R)-3-Hydroxydecanoyl-[acyl-carrier protein]. (3R)-3-Hydroxydecanoyl-[acyl-carrier protein] + NADP+ <=> 3-Oxodecanoyl-[acp] + NADPH (R04534, EC 1.1.1.100). Catalysed by 3-oxoacyl-[acyl-carrier protein] reductase: fabG.
Step 15: (3R)-3-Hydroxydecanoyl-[acyl-carrier protein] <=> trans-Dec-2-enoyl-[acp]. (3R)-3-Hydroxydecanoyl-[acyl-carrier protein] <=> trans-Dec-2-enoyl-[acp] + H2O (R04535, EC 4.2.1.59). Catalysed by 3-hydroxyacyl-[acyl-carrier protein] dehydratase / trans-2-decenoyl-[acyl-carrier protein] isomerase: fabA; 3-hydroxyacyl-[acyl-carrier-protein] dehydratase: fabZ.
Step 16: trans-Dec-2-enoyl-[acp] <=> Decanoyl-[acp]. Decanoyl-[acp] + NAD+ <=> trans-Dec-2-enoyl-[acp] + NADH + H+ (R04961, EC 1.3.1.9). Catalysed by enoyl-[acyl-carrier protein] reductase I: fabI. Alternatively: Decanoyl-[acp] + NADP+ <=> trans-Dec-2-enoyl-[acp] + NADPH + H+ (R04962, EC 1.3.1.10). Catalysed by enoyl-[acyl-carrier protein] reductase I: fabI.
Step 17: Decanoyl-[acp] + Malonyl-[acyl-carrier protein] <=> 3-Oxododecanoyl-[acp]. Decanoyl-[acp] + Malonyl-[acyl-carrier protein] <=> 3-Oxododecanoyl-[acp] + CO2 + Acyl-carrier protein (R04963, EC 2.3.1.179, 2.3.1.41). Catalysed by 3-oxoacyl-[acyl-carrier-protein] synthase I: GXP72_21415; 3-oxoacyl-[acyl-carrier-protein] synthase II: GXP72_21430.
Step 18: 3-Oxododecanoyl-[acp] <=> (3R)-3-Hydroxydodecanoyl-[acyl-carrier protein]. (3R)-3-Hydroxydodecanoyl-[acyl-carrier protein] + NADP+ <=> 3-Oxododecanoyl-[acp] + NADPH + H+ (R04964, EC 1.1.1.100). Catalysed by 3-oxoacyl-[acyl-carrier protein] reductase: fabG.
Step 19: (3R)-3-Hydroxydodecanoyl-[acyl-carrier protein] <=> trans-Dodec-2-enoyl-[acp]. (3R)-3-Hydroxydodecanoyl-[acyl-carrier protein] <=> trans-Dodec-2-enoyl-[acp] + H2O (R04965, EC 4.2.1.59). Catalysed by 3-hydroxyacyl-[acyl-carrier protein] dehydratase / trans-2-decenoyl-[acyl-carrier protein] isomerase: fabA; 3-hydroxyacyl-[acyl-carrier-protein] dehydratase: fabZ.
Step 20: trans-Dodec-2-enoyl-[acp] <=> Dodecanoyl-[acyl-carrier protein]. Dodecanoyl-[acyl-carrier protein] + NAD+ <=> trans-Dodec-2-enoyl-[acp] + NADH + H+ (R04724, EC 1.3.1.9). Catalysed by enoyl-[acyl-carrier protein] reductase I: fabI. Alternatively: Dodecanoyl-[acyl-carrier protein] + NADP+ <=> trans-Dodec-2-enoyl-[acp] + NADPH + H+ (R04725, EC 1.3.1.10). Catalysed by enoyl-[acyl-carrier protein] reductase I: fabI.
Step 21: Dodecanoyl-[acyl-carrier protein] + Malonyl-[acyl-carrier protein] <=> 3-Oxotetradecanoyl-[acp]. Dodecanoyl-[acyl-carrier protein] + Malonyl-[acyl-carrier protein] <=> 3-Oxotetradecanoyl-[acp] + CO2 + Acyl-carrier protein (R04726, EC 2.3.1.179, 2.3.1.41). Catalysed by 3-oxoacyl-[acyl-carrier-protein] synthase I: GXP72_21415; 3-oxoacyl-[acyl-carrier-protein] synthase II: GXP72_21430.
Step 22: 3-Oxotetradecanoyl-[acp] <=> (3R)-3-Hydroxytetradecanoyl-[acyl-carrier protein]. (3R)-3-Hydroxytetradecanoyl-[acyl-carrier protein] + NADP+ <=> 3-Oxotetradecanoyl-[acp] + NADPH + H+ (R04566, EC 1.1.1.100). Catalysed by 3-oxoacyl-[acyl-carrier protein] reductase: fabG.
Step 23: (3R)-3-Hydroxytetradecanoyl-[acyl-carrier protein] <=> trans-Tetradec-2-enoyl-[acp]. (3R)-3-Hydroxytetradecanoyl-[acyl-carrier protein] <=> trans-Tetradec-2-enoyl-[acp] + H2O (R04568, EC 4.2.1.59). Catalysed by 3-hydroxyacyl-[acyl-carrier protein] dehydratase / trans-2-decenoyl-[acyl-carrier protein] isomerase: fabA; 3-hydroxyacyl-[acyl-carrier-protein] dehydratase: fabZ.
Step 24: trans-Tetradec-2-enoyl-[acp] <=> Tetradecanoyl-[acp]. Tetradecanoyl-[acp] + NAD+ <=> trans-Tetradec-2-enoyl-[acp] + NADH + H+ (R04966, EC 1.3.1.9). Catalysed by enoyl-[acyl-carrier protein] reductase I: fabI. Alternatively: Tetradecanoyl-[acp] + NADP+ <=> trans-Tetradec-2-enoyl-[acp] + NADPH + H+ (R04967, EC 1.3.1.10). Catalysed by enoyl-[acyl-carrier protein] reductase I: fabI.
Step 25: Tetradecanoyl-[acp] + Malonyl-[acyl-carrier protein] <=> 3-Oxohexadecanoyl-[acp]. Tetradecanoyl-[acp] + Malonyl-[acyl-carrier protein] <=> 3-Oxohexadecanoyl-[acp] + CO2 + Acyl-carrier protein (R04968, EC 2.3.1.179, 2.3.1.41). Catalysed by 3-oxoacyl-[acyl-carrier-protein] synthase I: GXP72_21415; 3-oxoacyl-[acyl-carrier-protein] synthase II: GXP72_21430.
Step 26: 3-Oxohexadecanoyl-[acp] <=> (3R)-3-Hydroxypalmitoyl-[acyl-carrier protein]. (3R)-3-Hydroxypalmitoyl-[acyl-carrier protein] + NADP+ <=> 3-Oxohexadecanoyl-[acp] + NADPH + H+ (R04543, EC 1.1.1.100). Catalysed by 3-oxoacyl-[acyl-carrier protein] reductase: fabG.
Step 27: (3R)-3-Hydroxypalmitoyl-[acyl-carrier protein] <=> trans-Hexadec-2-enoyl-[acp]. (3R)-3-Hydroxypalmitoyl-[acyl-carrier protein] <=> trans-Hexadec-2-enoyl-[acp] + H2O (R04544, EC 4.2.1.59). Catalysed by 3-hydroxyacyl-[acyl-carrier protein] dehydratase / trans-2-decenoyl-[acyl-carrier protein] isomerase: fabA; 3-hydroxyacyl-[acyl-carrier-protein] dehydratase: fabZ.
Step 28: trans-Hexadec-2-enoyl-[acp] <=> Hexadecanoyl-[acp]. Hexadecanoyl-[acp] + NAD+ <=> trans-Hexadec-2-enoyl-[acp] + NADH + H+ (R04969, EC 1.3.1.9). Catalysed by enoyl-[acyl-carrier protein] reductase I: fabI. Alternatively: Hexadecanoyl-[acp] + NADP+ <=> trans-Hexadec-2-enoyl-[acp] + NADPH + H+ (R04970, EC 1.3.1.10). Catalysed by enoyl-[acyl-carrier protein] reductase I: fabI.

## beta-Oxidation (module M00087, complete in this genome)
Step 1: Palmitoyl-CoA <=> trans-Hexadec-2-enoyl-CoA. Reaction R01279.
Step 2: trans-Hexadec-2-enoyl-CoA <=> (S)-3-Hydroxyhexadecanoyl-CoA. (S)-3-Hydroxyhexadecanoyl-CoA <=> trans-Hexadec-2-enoyl-CoA + H2O (R04738, EC 4.2.1.17). Catalysed by 3-hydroxyacyl-CoA dehydrogenase / enoyl-CoA hydratase / 3-hydroxybutyryl-CoA epimerase: fadJ (GXP72_16225); 3-hydroxyacyl-CoA dehydrogenase / enoyl-CoA hydratase / 3-hydroxybutyryl-CoA epimerase / enoyl-CoA isomerase: fadB (GXP72_21735).
Step 3: (S)-3-Hydroxyhexadecanoyl-CoA <=> 3-Oxopalmitoyl-CoA. (S)-3-Hydroxyhexadecanoyl-CoA + NAD+ <=> 3-Oxopalmitoyl-CoA + NADH + H+ (R04737, EC 1.1.1.35). Catalysed by 3-hydroxyacyl-CoA dehydrogenase / enoyl-CoA hydratase / 3-hydroxybutyryl-CoA epimerase: fadJ; 3-hydroxyacyl-CoA dehydrogenase / enoyl-CoA hydratase / 3-hydroxybutyryl-CoA epimerase / enoyl-CoA isomerase: fadB.
Step 4: 3-Oxopalmitoyl-CoA <=> Tetradecanoyl-CoA + Acetyl-CoA. Tetradecanoyl-CoA + Acetyl-CoA <=> CoA + 3-Oxopalmitoyl-CoA (R03991, EC 2.3.1.16). Catalysed by acetyl-CoA acyltransferase: fadI (GXP72_16230), fadA (GXP72_21740).
Step 5: Tetradecanoyl-CoA <=> trans-Tetradec-2-enoyl-CoA. Reaction R03990.
Step 6: trans-Tetradec-2-enoyl-CoA <=> (S)-3-Hydroxytetradecanoyl-CoA. (S)-3-Hydroxytetradecanoyl-CoA <=> trans-Tetradec-2-enoyl-CoA + H2O (R04740, EC 4.2.1.17). Catalysed by 3-hydroxyacyl-CoA dehydrogenase / enoyl-CoA hydratase / 3-hydroxybutyryl-CoA epimerase: fadJ; 3-hydroxyacyl-CoA dehydrogenase / enoyl-CoA hydratase / 3-hydroxybutyryl-CoA epimerase / enoyl-CoA isomerase: fadB.
Step 7: (S)-3-Hydroxytetradecanoyl-CoA <=> 3-Oxotetradecanoyl-CoA. (S)-3-Hydroxytetradecanoyl-CoA + NAD+ <=> 3-Oxotetradecanoyl-CoA + NADH (R04739, EC 1.1.1.35). Catalysed by 3-hydroxyacyl-CoA dehydrogenase / enoyl-CoA hydratase / 3-hydroxybutyryl-CoA epimerase: fadJ; 3-hydroxyacyl-CoA dehydrogenase / enoyl-CoA hydratase / 3-hydroxybutyryl-CoA epimerase / enoyl-CoA isomerase: fadB.
Step 8: 3-Oxotetradecanoyl-CoA <=> Lauroyl-CoA + Acetyl-CoA. Lauroyl-CoA + Acetyl-CoA <=> CoA + 3-Oxotetradecanoyl-CoA (R03858, EC 2.3.1.16). Catalysed by acetyl-CoA acyltransferase: fadI, fadA.
Step 9: Lauroyl-CoA <=> 2-trans-Dodecenoyl-CoA. Reaction R03857.
Step 10: 2-trans-Dodecenoyl-CoA <=> (S)-3-Hydroxydodecanoyl-CoA. (S)-3-Hydroxydodecanoyl-CoA <=> 2-trans-Dodecenoyl-CoA + H2O (R04170, EC 4.2.1.17). Catalysed by 3-hydroxyacyl-CoA dehydrogenase / enoyl-CoA hydratase / 3-hydroxybutyryl-CoA epimerase: fadJ; 3-hydroxyacyl-CoA dehydrogenase / enoyl-CoA hydratase / 3-hydroxybutyryl-CoA epimerase / enoyl-CoA isomerase: fadB.
Step 11: (S)-3-Hydroxydodecanoyl-CoA <=> 3-Oxododecanoyl-CoA. (S)-3-Hydroxydodecanoyl-CoA + NAD+ <=> 3-Oxododecanoyl-CoA + NADH + H+ (R04741, EC 1.1.1.35). Catalysed by 3-hydroxyacyl-CoA dehydrogenase / enoyl-CoA hydratase / 3-hydroxybutyryl-CoA epimerase: fadJ; 3-hydroxyacyl-CoA dehydrogenase / enoyl-CoA hydratase / 3-hydroxybutyryl-CoA epimerase / enoyl-CoA isomerase: fadB.
Step 12: 3-Oxododecanoyl-CoA <=> Decanoyl-CoA + Acetyl-CoA. Decanoyl-CoA + Acetyl-CoA <=> CoA + 3-Oxododecanoyl-CoA (R04742, EC 2.3.1.16). Catalysed by acetyl-CoA acyltransferase: fadI, fadA.
Step 13: Decanoyl-CoA <=> trans-Dec-2-enoyl-CoA. Reaction R04754.
Step 14: trans-Dec-2-enoyl-CoA <=> (S)-Hydroxydecanoyl-CoA. (S)-Hydroxydecanoyl-CoA <=> trans-Dec-2-enoyl-CoA + H2O (R04744, EC 4.2.1.17). Catalysed by 3-hydroxyacyl-CoA dehydrogenase / enoyl-CoA hydratase / 3-hydroxybutyryl-CoA epimerase: fadJ; 3-hydroxyacyl-CoA dehydrogenase / enoyl-CoA hydratase / 3-hydroxybutyryl-CoA epimerase / enoyl-CoA isomerase: fadB.
Step 15: (S)-Hydroxydecanoyl-CoA <=> 3-Oxodecanoyl-CoA. Reaction R04743.
Step 16: 3-Oxodecanoyl-CoA <=> Octanoyl-CoA + Acetyl-CoA. Octanoyl-CoA + Acetyl-CoA <=> CoA + 3-Oxodecanoyl-CoA (R03778, EC 2.3.1.16). Catalysed by acetyl-CoA acyltransferase: fadI, fadA.
Step 17: Octanoyl-CoA <=> trans-Oct-2-enoyl-CoA. Reaction R03777.
Step 18: trans-Oct-2-enoyl-CoA <=> (S)-3-Hydroxyoctanoyl-CoA. (S)-3-Hydroxyoctanoyl-CoA <=> trans-Oct-2-enoyl-CoA + H2O (R04746, EC 4.2.1.17). Catalysed by 3-hydroxyacyl-CoA dehydrogenase / enoyl-CoA hydratase / 3-hydroxybutyryl-CoA epimerase: fadJ; 3-hydroxyacyl-CoA dehydrogenase / enoyl-CoA hydratase / 3-hydroxybutyryl-CoA epimerase / enoyl-CoA isomerase: fadB.
Step 19: (S)-3-Hydroxyoctanoyl-CoA <=> 3-Oxooctanoyl-CoA. (S)-3-Hydroxyoctanoyl-CoA + NAD+ <=> 3-Oxooctanoyl-CoA + NADH + H+ (R04745, EC 1.1.1.35). Catalysed by 3-hydroxyacyl-CoA dehydrogenase / enoyl-CoA hydratase / 3-hydroxybutyryl-CoA epimerase: fadJ; 3-hydroxyacyl-CoA dehydrogenase / enoyl-CoA hydratase / 3-hydroxybutyryl-CoA epimerase / enoyl-CoA isomerase: fadB.
Step 20: 3-Oxooctanoyl-CoA <=> Hexanoyl-CoA + Acetyl-CoA. Hexanoyl-CoA + Acetyl-CoA <=> CoA + 3-Oxooctanoyl-CoA (R04747, EC 2.3.1.16). Catalysed by acetyl-CoA acyltransferase: fadI, fadA.
Step 21: Hexanoyl-CoA <=> trans-Hex-2-enoyl-CoA. Reaction R04751.
Step 22: trans-Hex-2-enoyl-CoA <=> (S)-Hydroxyhexanoyl-CoA. (S)-Hydroxyhexanoyl-CoA <=> trans-Hex-2-enoyl-CoA + H2O (R04749, EC 4.2.1.17). Catalysed by 3-hydroxyacyl-CoA dehydrogenase / enoyl-CoA hydratase / 3-hydroxybutyryl-CoA epimerase: fadJ; 3-hydroxyacyl-CoA dehydrogenase / enoyl-CoA hydratase / 3-hydroxybutyryl-CoA epimerase / enoyl-CoA isomerase: fadB.
Step 23: (S)-Hydroxyhexanoyl-CoA <=> 3-Oxohexanoyl-CoA. (S)-Hydroxyhexanoyl-CoA + NAD+ <=> 3-Oxohexanoyl-CoA + NADH + H+ (R04748, EC 1.1.1.35). Catalysed by 3-hydroxyacyl-CoA dehydrogenase / enoyl-CoA hydratase / 3-hydroxybutyryl-CoA epimerase: fadJ; 3-hydroxyacyl-CoA dehydrogenase / enoyl-CoA hydratase / 3-hydroxybutyryl-CoA epimerase / enoyl-CoA isomerase: fadB.
Step 24: 3-Oxohexanoyl-CoA <=> Butanoyl-CoA + Acetyl-CoA. Acetyl-CoA + Butanoyl-CoA <=> CoA + 3-Oxohexanoyl-CoA (R01177, EC 2.3.1.16). Catalysed by acetyl-CoA acyltransferase: fadI, fadA.
Step 25: Butanoyl-CoA <=> Crotonoyl-CoA. Reaction R01175.
Step 26: Crotonoyl-CoA <=> (S)-3-Hydroxybutanoyl-CoA. (S)-3-Hydroxybutanoyl-CoA <=> Crotonoyl-CoA + H2O (R03026, EC 4.2.1.17). Catalysed by 3-hydroxyacyl-CoA dehydrogenase / enoyl-CoA hydratase / 3-hydroxybutyryl-CoA epimerase: fadJ; 3-hydroxyacyl-CoA dehydrogenase / enoyl-CoA hydratase / 3-hydroxybutyryl-CoA epimerase / enoyl-CoA isomerase: fadB.
Step 27: (S)-3-Hydroxybutanoyl-CoA <=> Acetoacetyl-CoA. (S)-3-Hydroxybutanoyl-CoA + NAD+ <=> Acetoacetyl-CoA + NADH + H+ (R01975, EC 1.1.1.35). Catalysed by 3-hydroxyacyl-CoA dehydrogenase / enoyl-CoA hydratase / 3-hydroxybutyryl-CoA epimerase: fadJ; 3-hydroxyacyl-CoA dehydrogenase / enoyl-CoA hydratase / 3-hydroxybutyryl-CoA epimerase / enoyl-CoA isomerase: fadB.
Step 28: Acetoacetyl-CoA <=> Acetyl-CoA. 2 Acetyl-CoA <=> CoA + Acetoacetyl-CoA (R00238, EC 2.3.1.16). Catalysed by acetyl-CoA acyltransferase: fadI, fadA.

## Tetrahydrofolate biosynthesis, GTP => THF (module M00126, complete in this genome)
Step 1: GTP <=> Formamidopyrimidine nucleoside triphosphate. GTP + H2O <=> Formamidopyrimidine nucleoside triphosphate (R00428, EC 3.5.4.16). Catalysed by GTP cyclohydrolase IA: folE (GXP72_15570).
Step 2: Formamidopyrimidine nucleoside triphosphate <=> 2,5-Diaminopyrimidine nucleoside triphosphate. Formamidopyrimidine nucleoside triphosphate + H2O <=> 2,5-Diaminopyrimidine nucleoside triphosphate + Formate (R05046, EC 3.5.4.16). Catalysed by GTP cyclohydrolase IA: folE.
Step 3: 2,5-Diaminopyrimidine nucleoside triphosphate <=> 2,5-Diamino-6-(5'-triphosphoryl-3',4'-trihydroxy-2'-oxopentyl)-amino-4-oxopyrimidine (R05048, EC 3.5.4.16). Catalysed by GTP cyclohydrolase IA: folE.
Step 4: 2,5-Diamino-6-(5'-triphosphoryl-3',4'-trihydroxy-2'-oxopentyl)-amino-4-oxopyrimidine <=> 7,8-Dihydroneopterin 3'-triphosphate. 7,8-Dihydroneopterin 3'-triphosphate + H2O <=> 2,5-Diamino-6-(5'-triphosphoryl-3',4'-trihydroxy-2'-oxopentyl)-amino-4-oxopyrimidine (R04639, EC 3.5.4.16). Catalysed by GTP cyclohydrolase IA: folE.
Step 5: 7,8-Dihydroneopterin 3'-triphosphate <=> Dihydroneopterin phosphate. 7,8-Dihydroneopterin 3'-triphosphate + H2O <=> Dihydroneopterin phosphate + Diphosphate (R04638, EC 3.6.1.67). Catalysed by dihydroneopterin triphosphate diphosphatase: nudB (GXP72_14255).
Step 6: Dihydroneopterin phosphate <=> 7,8-Dihydroneopterin. Reaction R04621.
  Alternative to steps 5-6: 7,8-Dihydroneopterin 3'-triphosphate <=> 7,8-Dihydroneopterin. 7,8-Dihydroneopterin 3'-triphosphate + 3 H2O <=> 7,8-Dihydroneopterin + 3 Orthophosphate (R04620, EC 3.1.3.1). Catalysed by alkaline phosphatase: phoA (GXP72_04725).
Step 7: 7,8-Dihydroneopterin <=> 6-(Hydroxymethyl)-7,8-dihydropterin. 7,8-Dihydroneopterin <=> Glycolaldehyde + 6-(Hydroxymethyl)-7,8-dihydropterin (R03504, EC 4.1.2.25). Catalysed by 7,8-dihydroneopterin aldolase/epimerase/oxygenase: folB (GXP72_19455).
Step 8: 6-(Hydroxymethyl)-7,8-dihydropterin <=> 6-Hydroxymethyl-7,8-dihydropterin diphosphate. ATP + 6-(Hydroxymethyl)-7,8-dihydropterin <=> AMP + 6-Hydroxymethyl-7,8-dihydropterin diphosphate (R03503, EC 2.7.6.3). Catalysed by 2-amino-4-hydroxy-6-hydroxymethyldihydropteridine diphosphokinase: folK (GXP72_03940).
Step 9: From the product of step 7: 6-(Hydroxymethyl)-7,8-dihydropterin <=> Dihydropteroate. 6-(Hydroxymethyl)-7,8-dihydropterin + 4-Aminobenzoate <=> Dihydropteroate + H2O (R03066, EC 2.5.1.15). Catalysed by dihydropteroate synthase: folP (GXP72_20175).
Step 10: From the product of step 8: 6-Hydroxymethyl-7,8-dihydropterin diphosphate <=> Dihydropteroate. 6-Hydroxymethyl-7,8-dihydropterin diphosphate + 4-Aminobenzoate <=> Diphosphate + Dihydropteroate (R03067, EC 2.5.1.15). Catalysed by dihydropteroate synthase: folP.
Step 11: Dihydropteroate <=> Dihydrofolate. ATP + Dihydropteroate + L-Glutamate <=> ADP + Orthophosphate + Dihydrofolate (R02237, EC 6.3.2.12, 6.3.2.17). Catalysed by dihydrofolate synthase / folylpolyglutamate synthase: folC (GXP72_16135).
Step 12: Dihydrofolate <=> Tetrahydrofolate. Tetrahydrofolate + NAD+ <=> Dihydrofolate + NADH + H+ (R00936, EC 1.5.1.3). Catalysed by dihydrofolate reductase: folA (GXP72_03465); dihydromonapterin reductase / dihydrofolate reductase: folM (GXP72_10005). Alternatively: Tetrahydrofolate + NADP+ <=> Dihydrofolate + NADPH + H+ (R00939, EC 1.5.1.3). Catalysed by dihydrofolate reductase: folA; dihydromonapterin reductase / dihydrofolate reductase: folM.

## Valine/isoleucine biosynthesis, pyruvate => valine / 2-oxobutanoate => isoleucine (module M00019, complete in this genome)
Step 1: Pyruvate <=> (S)-2-Acetolactate. (S)-2-Acetolactate + CO2 <=> 2 Pyruvate (R00226, EC 2.2.1.6). Catalysed by acetolactate synthase I/III small subunit: ilvN (GXP72_00365), ilvN (GXP72_03620); acetolactate synthase II small subunit: ilvM (GXP72_22075).
Step 2: (S)-2-Acetolactate <=> 3-Hydroxy-3-methyl-2-oxobutanoic acid (R05071, EC 1.1.1.86). Catalysed by ketol-acid reductoisomerase: ilvC (GXP72_22050).
Step 3: 3-Hydroxy-3-methyl-2-oxobutanoic acid => (R)-2,3-Dihydroxy-3-methylbutanoate. (R)-2,3-Dihydroxy-3-methylbutanoate + NADP+ <=> 3-Hydroxy-3-methyl-2-oxobutanoic acid + NADPH + H+ (R04440, EC 1.1.1.86). Catalysed by ketol-acid reductoisomerase: ilvC.
  Alternative to steps 2-3: (S)-2-Acetolactate => (R)-2,3-Dihydroxy-3-methylbutanoate. (R)-2,3-Dihydroxy-3-methylbutanoate + NADP+ <=> (S)-2-Acetolactate + NADPH + H+ (R04439, EC 1.1.1.86). Catalysed by ketol-acid reductoisomerase: ilvC.
Step 4: (R)-2,3-Dihydroxy-3-methylbutanoate <=> 3-Methyl-2-oxobutanoic acid. (R)-2,3-Dihydroxy-3-methylbutanoate <=> 3-Methyl-2-oxobutanoic acid + H2O (R04441, EC 4.2.1.9). Catalysed by dihydroxy-acid dehydratase: ilvD (GXP72_22065).
Step 5: 3-Methyl-2-oxobutanoic acid <=> L-Valine. L-Valine + 2-Oxoglutarate <=> 3-Methyl-2-oxobutanoic acid + L-Glutamate (R01214, EC 2.6.1.42). Catalysed by branched-chain amino acid aminotransferase: ilvE (GXP72_22070).
Step 6: New starting compound: 2-Oxobutanoate <=> (S)-2-Aceto-2-hydroxybutanoate. Pyruvate + 2-Oxobutanoate <=> (S)-2-Aceto-2-hydroxybutanoate + CO2 (R08648, EC 2.2.1.6). Catalysed by acetolactate synthase I/III small subunit: ilvN; acetolactate synthase II small subunit: ilvM.
Step 7: (S)-2-Aceto-2-hydroxybutanoate <=> (R)-3-Hydroxy-3-methyl-2-oxopentanoate (R05069, EC 1.1.1.86). Catalysed by ketol-acid reductoisomerase: ilvC.
Step 8: (R)-3-Hydroxy-3-methyl-2-oxopentanoate => (R)-2,3-Dihydroxy-3-methylpentanoate. (R)-2,3-Dihydroxy-3-methylpentanoate + NADP+ <=> (R)-3-Hydroxy-3-methyl-2-oxopentanoate + NADPH + H+ (R05068, EC 1.1.1.86). Catalysed by ketol-acid reductoisomerase: ilvC.
Step 9: (R)-2,3-Dihydroxy-3-methylpentanoate <=> (S)-3-Methyl-2-oxopentanoic acid. (R)-2,3-Dihydroxy-3-methylpentanoate <=> (S)-3-Methyl-2-oxopentanoic acid + H2O (R05070, EC 4.2.1.9). Catalysed by dihydroxy-acid dehydratase: ilvD.
Step 10: (S)-3-Methyl-2-oxopentanoic acid <=> L-Isoleucine. L-Isoleucine + 2-Oxoglutarate <=> (S)-3-Methyl-2-oxopentanoic acid + L-Glutamate (R02199, EC 2.6.1.42). Catalysed by branched-chain amino acid aminotransferase: ilvE.

## De novo purine biosynthesis, PRPP + glutamine => IMP (module M00048, complete in this genome)
Step 1: 5-Phospho-alpha-D-ribose 1-diphosphate + L-Glutamine <=> 5-Phosphoribosylamine. 5-Phosphoribosylamine + Diphosphate + L-Glutamate <=> L-Glutamine + 5-Phospho-alpha-D-ribose 1-diphosphate + H2O (R01072, EC 2.4.2.14). Catalysed by amidophosphoribosyltransferase: purF (GXP72_16120).
Step 2: 5-Phosphoribosylamine <=> 5'-Phosphoribosylglycinamide. ATP + 5-Phosphoribosylamine + Glycine <=> ADP + Orthophosphate + 5'-Phosphoribosylglycinamide (R04144, EC 6.3.4.13). Catalysed by phosphoribosylamine---glycine ligase: purD (GXP72_01265).
Step 3: 5'-Phosphoribosylglycinamide <=> 5'-Phosphoribosyl-N-formylglycinamide. 10-Formyltetrahydrofolate + 5'-Phosphoribosylglycinamide <=> Tetrahydrofolate + 5'-Phosphoribosyl-N-formylglycinamide (R04325, EC 2.1.2.2). Catalysed by phosphoribosylglycinamide formyltransferase 1: purN (GXP72_16895).
Step 4: 5'-Phosphoribosyl-N-formylglycinamide <=> 2-(Formamido)-N1-(5'-phosphoribosyl)acetamidine. ATP + 5'-Phosphoribosyl-N-formylglycinamide + L-Glutamine + H2O <=> ADP + Orthophosphate + 2-(Formamido)-N1-(5'-phosphoribosyl)acetamidine + L-Glutamate (R04463, EC 6.3.5.3). Catalysed by phosphoribosylformylglycinamidine synthase: purL (GXP72_17255).
Step 5: 2-(Formamido)-N1-(5'-phosphoribosyl)acetamidine <=> Aminoimidazole ribotide. ATP + 2-(Formamido)-N1-(5'-phosphoribosyl)acetamidine <=> ADP + Orthophosphate + Aminoimidazole ribotide (R04208, EC 6.3.3.1). Catalysed by phosphoribosylformylglycinamidine cyclo-ligase: purM (GXP72_16890).
Step 6: Aminoimidazole ribotide <=> 5-Carboxyamino-1-(5-phospho-D-ribosyl)imidazole. ATP + Aminoimidazole ribotide + HCO3- <=> ADP + Orthophosphate + 5-Carboxyamino-1-(5-phospho-D-ribosyl)imidazole (R07404, EC 6.3.4.18). Catalysed by 5-(carboxyamino)imidazole ribonucleotide synthase: purK (GXP72_05360).
Step 7: 5-Carboxyamino-1-(5-phospho-D-ribosyl)imidazole <=> 1-(5-Phospho-D-ribosyl)-5-amino-4-imidazolecarboxylate (R07405, EC 5.4.99.18). Catalysed by 5-(carboxyamino)imidazole ribonucleotide mutase: purE (GXP72_05365).
Step 8: 1-(5-Phospho-D-ribosyl)-5-amino-4-imidazolecarboxylate <=> 1-(5'-Phosphoribosyl)-5-amino-4-(N-succinocarboxamide)-imidazole. ATP + 1-(5-Phospho-D-ribosyl)-5-amino-4-imidazolecarboxylate + L-Aspartate <=> ADP + Orthophosphate + 1-(5'-Phosphoribosyl)-5-amino-4-(N-succinocarboxamide)-imidazole (R04591, EC 6.3.2.6). Catalysed by phosphoribosylaminoimidazole-succinocarboxamide synthase: purC (GXP72_16810).
Step 9: 1-(5'-Phosphoribosyl)-5-amino-4-(N-succinocarboxamide)-imidazole <=> 1-(5'-Phosphoribosyl)-5-amino-4-imidazolecarboxamide. 1-(5'-Phosphoribosyl)-5-amino-4-(N-succinocarboxamide)-imidazole <=> Fumarate + 1-(5'-Phosphoribosyl)-5-amino-4-imidazolecarboxamide (R04559, EC 4.3.2.2). Catalysed by adenylosuccinate lyase: purB (GXP72_08940).
Step 10: 1-(5'-Phosphoribosyl)-5-amino-4-imidazolecarboxamide <=> 1-(5'-Phosphoribosyl)-5-formamido-4-imidazolecarboxamide. 10-Formyltetrahydrofolate + 1-(5'-Phosphoribosyl)-5-amino-4-imidazolecarboxamide <=> Tetrahydrofolate + 1-(5'-Phosphoribosyl)-5-formamido-4-imidazolecarboxamide (R04560, EC 2.1.2.3). Catalysed by phosphoribosylaminoimidazolecarboxamide formyltransferase / IMP cyclohydrolase: purH (GXP72_01270).
Step 11: 1-(5'-Phosphoribosyl)-5-formamido-4-imidazolecarboxamide <=> IMP. IMP + H2O <=> 1-(5'-Phosphoribosyl)-5-formamido-4-imidazolecarboxamide (R01127, EC 3.5.4.10). Catalysed by phosphoribosylaminoimidazolecarboxamide formyltransferase / IMP cyclohydrolase: purH.

## Heme biosynthesis, plants and bacteria, glutamate => heme (module M00121, complete in this genome)
Step 1: L-Glutamate <=> L-Glutamyl-tRNA(Glu). tRNA(Glu) + L-Glutamate + ATP <=> L-Glutamyl-tRNA(Glu) + Diphosphate + AMP (R05578, EC 6.1.1.17). Catalysed by glutamyl-tRNA synthetase: gltX (GXP72_16460).
Step 2: L-Glutamyl-tRNA(Glu) <=> (S)-4-Amino-5-oxopentanoate. L-Glutamyl-tRNA(Glu) + NADPH + H+ <=> (S)-4-Amino-5-oxopentanoate + tRNA(Glu) + NADP+ (R04109, EC 1.2.1.70). Catalysed by glutamyl-tRNA reductase: hemA (GXP72_13345).
Step 3: (S)-4-Amino-5-oxopentanoate <=> 5-Aminolevulinate. 5-Aminolevulinate <=> (S)-4-Amino-5-oxopentanoate (R02272, EC 5.4.3.8). Catalysed by glutamate-1-semialdehyde 2,1-aminomutase: hemL (GXP72_04020).
Step 4: 5-Aminolevulinate <=> Porphobilinogen. 2 5-Aminolevulinate <=> Porphobilinogen + 2 H2O (R00036, EC 4.2.1.24). Catalysed by porphobilinogen synthase: hemB (GXP72_04660).
Step 5: Porphobilinogen <=> Hydroxymethylbilane. 4 Porphobilinogen + H2O <=> Hydroxymethylbilane + 4 Ammonia (R00084, EC 2.5.1.61). Catalysed by hydroxymethylbilane synthase: hemC (GXP72_21915).
Step 6: Hydroxymethylbilane <=> Uroporphyrinogen III. Hydroxymethylbilane <=> Uroporphyrinogen III + H2O (R03165, EC 4.2.1.75). Catalysed by uroporphyrinogen-III synthase: hemD (GXP72_21920).
Step 7: Uroporphyrinogen III <=> Coproporphyrinogen III. Uroporphyrinogen III <=> Coproporphyrinogen III + 4 CO2 (R03197, EC 4.1.1.37). Catalysed by uroporphyrinogen decarboxylase: hemE (GXP72_01240).
Step 8: Coproporphyrinogen III <=> Protoporphyrinogen IX. Coproporphyrinogen III + Oxygen <=> Protoporphyrinogen IX + 2 CO2 + 2 H2O (R03220, EC 1.3.3.3). Catalysed by coproporphyrinogen III oxidase: hemF (GXP72_16610). Alternatively: Coproporphyrinogen III + 2 S-Adenosyl-L-methionine <=> Protoporphyrinogen IX + 2 CO2 + 2 L-Methionine + 2 5'-Deoxyadenosine (R06895, EC 1.3.98.3). Catalysed by oxygen-independent coproporphyrinogen III oxidase: hemN (GXP72_22470).
Step 9: Protoporphyrinogen IX <=> Protoporphyrin. Protoporphyrinogen IX + 3 Quinone <=> Protoporphyrin + 3 Hydroquinone (R09489, EC 1.3.5.3). Catalysed by menaquinone-dependent protoporphyrinogen oxidase: hemG (GXP72_21715).
Step 10: Protoporphyrin <=> Heme. Protoporphyrin + Fe2+ <=> Heme + 2 H+ (R00310, EC 4.98.1.1). Catalysed by protoporphyrin/coproporphyrin ferrochelatase: hemH (GXP72_05255).

## Glycolysis (Embden-Meyerhof pathway), glucose => pyruvate (module M00001, complete in this genome)
Step 1: alpha-D-Glucose <=> alpha-D-Glucose 6-phosphate. ATP + alpha-D-Glucose <=> ADP + alpha-D-Glucose 6-phosphate (R01786, EC 2.7.1.2). Catalysed by glucokinase: glk (GXP72_16405).
Step 2: alpha-D-Glucose 6-phosphate <=> D-Fructose 6-phosphate (R13199, EC 5.3.1.9). Catalysed by glucose-6-phosphate isomerase: pgi (GXP72_01355).
